One subsystem of blankName (saracardoso/Metabolic_Models), a genome-scale metabolic model of Homo sapiens: 29 reactions and 23 genes.

1. MAR01945, EC 1.14.99.9
   H+ + NADPH + O2 + pregnenolone → 17alpha-hydroxypregnenolone + H2O + NADP+  (endoplasmic reticulum)
   Genes: CYP17A1 Closed in the default model.

2. MAR01960, EC 1.14.99.-
   17alpha-hydroxypregnenolone + NADPH + O2 → acetate + dehydroepiandrosterone + H2O + NADP+  (endoplasmic reticulum)
   Genes: CYP17A1 or BCO2
   Evidence: PMID 7578007, 10049998, 7578007, 10049998 Closed in the default model.

3. MAR01968, EC 1.1.1.145
   dehydroepiandrosterone + NAD+ → 5-androstene-3,17-dione + H+ + NADH  (endoplasmic reticulum)
   Genes: HSD3B1 or HSD3B2

4. MAR01971, EC 5.3.3.1
   5-androstene-3,17-dione + H+ + NAD+ → 4-androstene-3,17-dione + NADH  (endoplasmic reticulum)
   Genes: HSD3B1 or HSD3B2
   Evidence: PMID 2243100, 9536209

5. MAR01974, EC 1.1.1.62, 1.1.1.64
   4-androstene-3,17-dione + H+ + NADPH → NADP+ + testosterone  (endoplasmic reticulum)
   Genes: HSD17B6 or HSD17B2 or HSD17B1 or HSD17B3 or HSD17B7 or HSD17B12 or AKR1C3 or HSD17B11 or HSD17B8
   Evidence: PMID 10049998 Closed in the default model.

6. MAR01977, EC 1.3.1.22
   H+ + NADPH + testosterone → 5-alpha-dihydrotestosterone + NADP+  (endoplasmic reticulum)
   Genes: SRD5A3 or SRD5A1 or SRD5A2
   Evidence: PMID 2339109, 1944596, 9208814, 17986282, 9536209

7. MAR02015, EC 1.3.1.22
   4-androstene-3,17-dione + H+ + NADPH ⇌ 5alpha-androstane-3,17-dione + NADP+  (endoplasmic reticulum)
   Genes: SRD5A3 or SRD5A1 or SRD5A2

8. MAR02017, EC 1.1.1.209, 1.1.1.213, 1.1.1.50
   5alpha-androstane-3,17-dione + H+ + NADH → androsterone + NAD+  (endoplasmic reticulum)
   Genes: AKR1C2 or AKR1C1 or AKR1C3 or AKR1C4

9. MAR02019, EC 1.1.1.209, 1.1.1.213, 1.1.1.50
   5alpha-androstane-3,17-dione + H+ + NADPH → androsterone + NADP+  (endoplasmic reticulum)
   Genes: AKR1C2 or AKR1C1 or AKR1C3 or AKR1C4 Closed in the default model.

10. MAR02020, EC 3.1.6.2
   androsterone sulfate + H2O ⇌ androsterone + H+ + sulfate  (cytosol)
   Genes: STS
   Evidence: PMID 2969800

11. MAR02025, EC 3.1.6.2
   5-alpha-dihydrotestosterone + H+ + sulfate → 5alpha-dihydrotestosterone-sulfate + H2O  (cytosol)
   Genes: STS
   Evidence: PMID 11886493 Closed in the default model.

12. MAR01944, EC 1.14.99.9
   H+ + NADPH + O2 + pregnenolone → 17alpha-hydroxypregnenolone + H2O + NADP+  (cytosol)
   Genes: CYP17A1
   Evidence: PMID 10406467

13. MAR01958, EC 4.1.2.30
   17alpha-hydroxypregnenolone + 2 H+ + 2 NADPH + O2 → acetaldehyde + dehydroepiandrosterone + 2 H2O + 2 NADP+  (cytosol)
   Genes: CYP17A1
   Evidence: PMID 10406467, 9536209 Closed in the default model.

14. MAR01967, EC 1.1.1.145
   dehydroepiandrosterone + NAD+ → 5-androstene-3,17-dione + H+ + NADH  (cytosol)
   Genes: HSD3B1 or HSD3B2 Closed in the default model.

15. MAR01970, EC 5.3.3.1
   5-androstene-3,17-dione + H+ + NAD+ → 4-androstene-3,17-dione + NADH  (cytosol)
   Genes: HSD3B1 or HSD3B2
   Evidence: PMID 2243100, 9536209 Closed in the default model.

16. MAR01973, EC 1.1.1.62, 1.1.1.64
   4-androstene-3,17-dione + H+ + NADPH → NADP+ + testosterone  (cytosol)
   Genes: HSD17B6 or HSD17B2 or HSD17B1 or HSD17B3 or HSD17B7 or HSD17B12 or AKR1C3 or HSD17B11 or HSD17B8
   Evidence: PMID 2197970, 8547185, 8075637, 9536209, 10049998 Closed in the default model.

17. MAR01976, EC 1.3.1.22
   H+ + NADPH + testosterone → 5-alpha-dihydrotestosterone + NADP+  (cytosol)
   Genes: SRD5A3 or SRD5A1 or SRD5A2
   Evidence: PMID 2339109, 1944596, 9208814, 17986282, 9536209

18. MAR01978, EC 1.1.1.50
   5-alpha-dihydrotestosterone + H+ + NADPH ⇌ 5alpha-androstane-3alpha,17beta-diol + NADP+  (cytosol)
   Genes: AKR1C4
   Evidence: PMID 11134149, 10487690

19. MAR02014, EC 1.3.1.3, 1.3.99.6
   4-androstene-3,17-dione + H+ + NADPH ⇌ 5alpha-androstane-3,17-dione + NADP+  (cytosol)
   Genes: AKR1D1

20. MAR02016, EC 1.1.1.209, 1.1.1.213, 1.1.1.50
   5alpha-androstane-3,17-dione + H+ + NADH → androsterone + NAD+  (cytosol)
   Genes: AKR1C2 or AKR1C1 or AKR1C3 or AKR1C4 Closed in the default model.

21. MAR02018, EC 1.1.1.209, 1.1.1.213, 1.1.1.50
   5alpha-androstane-3,17-dione + H+ + NADPH → androsterone + NADP+  (cytosol)
   Genes: AKR1C2 or AKR1C1 or AKR1C3 or AKR1C4 Closed in the default model.

22. MAR01969, EC 2.8.2.4
   dehydroepiandrosterone + PAPS → dehydroepiandrosterone sulfate + H+ + PAP  (cytosol)
   Genes: SULT1E1
   Evidence: PMID 7589785, 10049998 Closed in the default model.

23. MAR01959, EC 1.14.99.-
   17alpha-hydroxypregnenolone + NADPH + O2 → acetate + dehydroepiandrosterone + H2O + NADP+  (cytosol)
   Genes: CYP17A1 or BCO2
   Evidence: PMID 7578007, 10049998, 7578007, 10049998 Closed in the default model.

24. MAR01962, EC 2.8.2.2
   17alpha-hydroxypregnenolone + PAPS → 17alpha-hydroxypregnenolone sulfate + H+ + PAP  (cytosol)
   Genes: SULT2B1
   Evidence: PMID 1606923, 10049998

25. MAR01963, EC 3.1.6.2
   17alpha-hydroxypregnenolone sulfate + H2O → 17alpha-hydroxypregnenolone + H+ + sulfate  (cytosol)
   Genes: STS
   Evidence: PMID 1606923, 10049998 Closed in the default model.

26. MAR01982, EC 1.1.1.145
   17alpha-hydroxypregnenolone + NAD+ → H+ + NADH + pregn-5-ene-3,20-dione-17-ol  (cytosol)
   Genes: HSD3B1 or HSD3B2
   Evidence: PMID 2243100, 2770297, 1944309, 12832414 Closed in the default model.

27. MAR01983, EC 5.3.3.1
   pregn-5-ene-3,20-dione-17-ol → 17alpha-hydroxyprogesterone  (cytosol)
   Genes: HSD3B1 or HSD3B2
   Evidence: PMID 2243100 Closed in the default model.

28. MAR01952, EC 2.8.2.2
   PAPS + pregnenolone → H+ + PAP + pregnenolone sulfate  (cytosol)
   Genes: SULT2B1

29. MAR01953, EC 3.1.6.2
   H2O + pregnenolone sulfate → H+ + pregnenolone + sulfate  (cytosol)
   Genes: STS
   Evidence: PMID 10049998, 1606923 Closed in the default model.

Genes: CYP17A1, SULT2B1, STS, BCO2, HSD3B1, HSD3B2, SULT1E1, HSD17B6, HSD17B2, HSD17B1, HSD17B3, HSD17B7, HSD17B12, AKR1C3, HSD17B11, HSD17B8, SRD5A3, SRD5A1, SRD5A2, AKR1C4, AKR1D1, AKR1C2, AKR1C1

Subsystem: Androgen metabolism